L-tryptophan degradation X (mammalian, via tryptamine) in [Clostridium] innocuum
Subsystem of Clostridium_innocuum_HFG2 (aitorres2/Analysis-of-Metabolic-Interactions-in-a-Synthetic-Consortium-Including-Butyrogenic-Gut-Microbes), a genome-scale metabolic model of [Clostridium] innocuum. It holds 47 reactions and 7 genes.

reaction | equation | compartment | EC | gene rule | PMID
rxn00196_c0: 2,5-dioxopentanoate:NADP+ 5-oxidoreductase | H2O + NADP + 2,5-Dioxopentanoate ⇌ 2 H+ + 2-Oxoglutarate + NADPH | cytosol | 1.2.1.3, 1.1.1.70 | contig_9_55984_54689 | -
rxn00536_c0: Ethanol:NADP+ oxidoreductase | NADP + Ethanol ⇌ H+ + NADPH + Acetaldehyde | cytosol | 1.1.1.2 | contig_12_7888_6842 or contig_2_53478_52312 or contig_5_141686_140631 or contig_52_16174_15107 or contig_8_42159_41113 | -
rxn00506_c0: Acetaldehyde:NAD+ oxidoreductase | H2O + NAD + Acetaldehyde → 2 H+ + NADH + Acetate | cytosol | 1.2.1.3, 1.1.1.70 | contig_9_55984_54689 | -
rxn31363_c0: aldehyde dehydrogenase, putative / antiquitin, putative | H2O + NADP + Acetaldehyde → 2 H+ + NADPH + Acetate | cytosol | 1.2.1.3, 1.1.1.70 | contig_9_55984_54689 | -
rxn00653_c0: 3-aminopropanal:NAD+ oxidoreductase | 2 H+ + NADH + beta-Alanine ⇌ H2O + NAD + 3-Aminopropanal | cytosol | 1.2.1.3, 1.1.1.70 | contig_9_55984_54689 | -
rxn00765_c0: Glycerol:NADP+ oxidoreductase | NADP + Glycerol ⇌ H+ + NADPH + D-Glyceraldehyde | cytosol | 1.1.1.2 | contig_12_7888_6842 or contig_2_53478_52312 or contig_5_141686_140631 or contig_52_16174_15107 or contig_8_42159_41113 | -
rxn01286_c0: D-Glyceraldehyde:NAD+ oxidoreductase | H2O + NAD + D-Glyceraldehyde → 2 H+ + NADH + Glycerate | cytosol | 1.2.1.3, 1.1.1.70 | contig_9_55984_54689 | -
rxn01459_c0: 4-Aminobutyraldehyde:NAD+ oxidoreductase | H2O + NADP + 4-Aminobutanal → 2 H+ + NADPH + GABA | cytosol | 1.2.1.3, 1.1.1.70 | contig_9_55984_54689 | -
rxn01564_c0: Tryptamine:oxygen oxidoreductase(deaminating)(flavin-containing) | H2O + O2 + Tryptamine → H2O2 + NH3 + Indoleacetaldehyde | cytosol | 1.4.3.4, 1.4.3.9 | contig_54_19085_18015 | -
rxn01937_c0: Indole-3-acetaldehyde:NAD+ oxidoreductase | H2O + NAD + Indoleacetaldehyde ⇌ 2 H+ + NADH + Indoleacetate | cytosol | 1.2.1.3, 1.1.1.70 | contig_9_55984_54689 | -
rxn01939_c0: indole-3-ethanol:NADP+ oxidoreductase | NADP + Tryptophol ⇌ H+ + NADPH + Indoleacetaldehyde | cytosol | 1.1.1.2 | contig_12_7888_6842 or contig_2_53478_52312 or contig_5_141686_140631 or contig_52_16174_15107 or contig_8_42159_41113 | -
rxn01715_c0: Tyramine:oxygen oxidoreductase(deaminating)(flavin-containing) | H2O + O2 + Tyramine → H2O2 + NH3 + 4-Hydroxyphenylacetaldehyde | cytosol | 1.4.3.4, 1.4.3.9 | contig_54_19085_18015 | -
rxn01833_c0: Aminoacetone:oxygen oxidoreductase(deaminating)(flavin-containing) | H2O + O2 + Aminoacetone → H2O2 + NH3 + 2-Oxopropanal | cytosol | 1.4.3.4, 1.4.3.9 | contig_54_19085_18015 | -
rxn38862_c0: ALDEHYDE DEHYDROGENASE | H2O + NAD + 2-Oxopropanal → 2 H+ + Pyruvate + NADH | cytosol | 1.2.1.3, 1.1.1.70 | contig_9_55984_54689 | -
rxn01836_c0: 4-[(1R)-2-Amino-1-hydroxyethyl]-1,2-benzenediol:oxygen oxidoreductase(deaminating)(flavin-containing) | H2O + O2 + Arterenol → H2O2 + NH3 + 3,4-Dihydroxymandelaldehyde | cytosol | 1.4.3.4, 1.4.3.9 | contig_54_19085_18015 | -
rxn03335_c0: 3,4-Dihydroxymandelaldehyde:NAD+ oxidoreductase | H2O + NAD + 3,4-Dihydroxymandelaldehyde ⇌ 2 H+ + NADH + Dihydroxymandelic acid | cytosol | 1.2.1.3, 1.1.1.70 | contig_9_55984_54689 | -
rxn01851_c0: 4-aminobutanal:NAD+ 1-oxidoreductase | H2O + NAD + 4-Aminobutanal → 2 H+ + NADH + GABA | cytosol | 1.2.1.3, 1.1.1.70 | contig_9_55984_54689 | -
rxn01903_c0: Phenethylamine:oxygen oxidoreductase (deaminating) | H2O + O2 + Phenethylamine → H2O2 + NH3 + alpha-Tolualdehyde | cytosol | 1.4.3.4, 1.4.3.9 | contig_54_19085_18015 | -
rxn02081_c0: 5-Hydroxytryptamine:oxygen oxidoreductase(deaminating)(flavin-containing) | H2O + O2 + Serotonin → H2O2 + NH3 + 5-Hydroxyindoleacetaldehyde | cytosol | 1.4.3.4, 1.4.3.9 | contig_54_19085_18015 | -
rxn03354_c0: 5-Hydroxyindoleacetaldehyde:NAD+ oxidoreductase | H2O + NAD + 5-Hydroxyindoleacetaldehyde ⇌ 2 H+ + NADH + 5-Hydroxyindoleacetate | cytosol | 1.2.1.3, 1.1.1.70 | contig_9_55984_54689 | -
rxn02087_c0: 4-[(1R)-1-Hydroxy-2-(methylamino)ethyl]-1,2-benzenediol:oxygen oxidoreductase(deaminating)(flavin-containing) | H2O + O2 + L-Adrenaline → H2O2 + 3,4-Dihydroxymandelaldehyde + Methanamine | cytosol | 1.4.3.4, 1.4.3.9 | contig_54_19085_18015 | -
rxn02106_c0: 2-Propyn-1-al:NAD+ oxidoreductase | H2O + NAD + 2-Propyn-1-al ⇌ 2 H+ + NADH + Propynoate | cytosol | 1.2.1.3, 1.1.1.70 | contig_9_55984_54689 | -
rxn02122_c0: D-Glucuronolactone:NAD+ oxidoreductase | 2 H2O + NAD + Glucurone → 3 H+ + NADH + D-Glucarate | cytosol | 1.2.1.3, 1.1.1.70 | contig_9_55984_54689 | -
rxn02350_c0: 4-Trimethylammoniobutanal:NAD+ 1-oxidoreductase | H2O + NAD + 4-Trimethylammoniobutanal ⇌ 2 H+ + NADH + gamma-butyrobetaine | cytosol | 1.2.1.3, 1.1.1.70 | contig_9_55984_54689 | -
rxn02729_c0: (S)-Methylmalonate semialdehyde:NAD+ oxidoreductase | H2O + NAD + 3-Oxo-2-methylpropanoate ⇌ 2 H+ + NADH + Methylmalonate | cytosol | 1.2.1.3, 1.1.1.70 | contig_9_55984_54689 | -
rxn02826_c0: N-Acetylputrescine:oxygen oxidoreductase(deaminating)(flavin-containing) | H2O + O2 + N-Acetylputrescine → H2O2 + NH3 + N4-Acetylaminobutanal | cytosol | 1.4.3.4, 1.4.3.9 | contig_54_19085_18015 | -
rxn03423_c0: N4-Acetylaminobutanal:NAD+ oxidoreductase | H2O + NAD + N4-Acetylaminobutanal ⇌ 2 H+ + NADH + 4-Acetamidobutanoate | cytosol | 1.2.1.3, 1.1.1.70 | contig_9_55984_54689 | -
rxn02853_c0: Imidazole acetaldehyde:NAD+ oxidoreductase | H2O + NAD + Imidazole acetaldehyde ⇌ 2 H+ + NADH + 4-Imidazoleacetate | cytosol | 1.2.1.3, 1.1.1.70 | contig_9_55984_54689 | -
rxn02993_c0: 4-(2-Aminoethyl)-1,2-benzenediol:oxygen oxidoreductase(deaminating)(flavin-containing) | H2O + O2 + Dopamine → H2O2 + NH3 + Protocatechuatealdehyde | cytosol | 1.4.3.4, 1.4.3.9 | contig_54_19085_18015 | -
rxn02364_c0: 3,4-Dihydroxyphenylacetaldehyde:NAD+ oxidoreductase | H2O + NAD + Protocatechuatealdehyde ⇌ 2 H+ + NADH + Homoprotocatechuate | cytosol | 1.2.1.3, 1.1.1.70 | contig_9_55984_54689 | -
rxn03106_c0: 3alpha,7alpha-Dihydroxy-5beta-cholestan-26-al:NAD+ oxidoreductase | H2O + NAD + 3alpha,7alpha-Dihydroxy-5beta-cholestan-26-al ⇌ 2 H+ + NADH + 3alpha,7alpha-Dihydroxy-5beta-cholestanate | cytosol | 1.2.1.3, 1.1.1.70 | contig_9_55984_54689 | -
rxn03195_c0: N-Methylhistamine:oxygen oxidoreductase (deaminating) (copper-containing) | H2O + O2 + 3-Methylhistamine → H2O2 + NH3 + Methylimidazoleacetaldehyde | cytosol | 1.4.3.4, 1.4.3.9 | contig_54_19085_18015 | -
rxn03342_c0: 3-Methoxytyramine:oxygen oxidoreductase (deaminating) (copper-containing) | H2O + O2 + 3-Methoxytyramine → H2O2 + NH3 + 3-Methoxy-4-hydroxyphenylacetaldehyde | cytosol | 1.4.3.4, 1.4.3.9 | contig_54_19085_18015 | -
rxn03345_c0: L-Normetanephrine:oxygen oxidoreductase (deaminating) (copper-containing) | H2O + O2 + L-Normetanephrine → H2O2 + NH3 + 3-Methoxy-4-hydroxyphenylglycolaldehyde | cytosol | 1.4.3.4, 1.4.3.9 | contig_54_19085_18015 | -
rxn03343_c0: 3-Methoxy-4-hydroxyphenylglycolaldehyde:NAD+ oxidoreductase | H2O + NAD + 3-Methoxy-4-hydroxyphenylglycolaldehyde ⇌ 2 H+ + NADH + Vanillylmandelic acid | cytosol | 1.2.1.3, 1.1.1.70 | contig_9_55984_54689 | -
rxn03346_c0: L-Metanephrine:oxygen oxidoreductase (deaminating) (flavin-containing) | H2O + O2 + L-Metanephrine → H2O2 + Methanamine + 3-Methoxy-4-hydroxyphenylglycolaldehyde | cytosol | 1.4.3.4, 1.4.3.9 | contig_54_19085_18015 | -
rxn03358_c0: 3-Hydroxykynurenamine:oxygen oxidoreductase(deaminating)(flavin-containing) | O2 + 3-Hydroxykynurenamine → H2O2 + NH3 + Quinoline-4,8-diol | cytosol | 1.4.3.4, 1.4.3.9 | contig_54_19085_18015 | -
rxn03359_c0: 5-Hydroxykynurenamine:oxygen oxidoreductase(deaminating)(flavin-containing) | O2 + 5-Hydroxykynurenamine → H2O2 + NH3 + Quinoline-4,6-diol | cytosol | 1.4.3.4, 1.4.3.9 | contig_54_19085_18015 | -
rxn03546_c0: 6-Hydroxyhexanoate:NADP+ oxidoreductase | NADP + 6-Hydroxyhexanoate ⇌ H+ + NADPH + 6-Oxohexanoate | cytosol | 1.1.1.2 | contig_12_7888_6842 or contig_2_53478_52312 or contig_5_141686_140631 or contig_52_16174_15107 or contig_8_42159_41113 | -
rxn03598_c0: Chloroacetaldehyde:NAD+ oxidoreductase | H2O + NAD + 2-Chloroethanal ⇌ 2 H+ + NADH + Chloroacetic acid | cytosol | 1.2.1.3, 1.1.1.70 | contig_9_55984_54689 | -
rxn04234_c0: Aldehyde:NAD+ oxidoreductase | H2O + NAD + Perillaldehyde ⇌ 2 H+ + NADH + Perillic acid | cytosol | 1.2.1.3, 1.1.1.70 | contig_9_55984_54689 | -
rxn09975_c0: 1-octanal dehydrogenase (NAD+) | H2O + NAD + octanal ⇌ 2 H+ + NADH + octanoate | cytosol | 1.2.1.3, 1.1.1.70 | contig_9_55984_54689 | -
rxn19124_c0: fatty aldehyde dehydrogenase | H2O + NAD + 1-Octanal ⇌ 2 H+ + NADH + octanoate | cytosol | 1.2.1.3, 1.1.1.70 | contig_9_55984_54689 | -
rxn11875_c0: didemethylcitalopram:oxygen oxidoreductase(deaminating)(flavin-containing) | H2O + O2 + Didemethylcitalopram → H2O2 + NH3 + Citalopram aldehyde | cytosol | 1.4.3.4, 1.4.3.9 | contig_54_19085_18015 | -
rxn12038_c0: Citalopram:oxygen oxidoreductase(deaminating)(flavin-containing) | H2O + O2 + Citalopram → H2O2 + Citalopram aldehyde + (CH3)2NH | cytosol | 1.4.3.4, 1.4.3.9 | contig_54_19085_18015 | -
rxn12039_c0: Demethylcitalopram:oxygen oxidoreductase(deaminating)(flavin-containing) | H2O + O2 + Demethylcitalopram → H2O2 + Methanamine + Citalopram aldehyde | cytosol | 1.4.3.4, 1.4.3.9 | contig_54_19085_18015 | -
rxn33160_c0: 3-Butyn-1-al:NAD+ oxidoreductase | H2O + NAD + 3-Butyn-1-al ⇌ 2 H+ + NADH + 3-Butynoate | cytosol | 1.2.1.3, 1.1.1.70 | contig_9_55984_54689 | -